AGORA2 Bacteroides uniformis ATCC 8492: Glycerophospholipid metabolism
Organism: Bacteroides uniformis ATCC 8492
110 reactions and 16 genes.

1. 1-tetradecanoyl-sn-glycerol 3-phosphate O-acyltransferase (n-C12:0) (AGPAT120), EC 2.3.1.51
   1-acyl-sn-glycerol 3-phosphate(2-) + Dodecanoyl-ACP (n-C12:0ACP) → acyl carrier protein + 1,2-didodecanoyl-sn-glycerol 3-phosphate  (cytosol)
   Genes: 411479.1.peg.1585

2. 2-methylbutanoyl-CoA[acyl-carrier-protein] transferase (2MBCOATA), EC 2.3.1.180
   2-methylbutanoyl-CoA(4-) + acyl carrier protein ⇌ 2-methylbutanoyl-ACP,2-methylbutyryl-ACP + CoA  (cytosol)
   Genes: 411479.1.peg.951

3. 14-methyl-hexa-decanoyl-ACP[acyl-carrier-protein] transferase (AIHPDCOATA), EC 2.3.1.180
   14-methyl-hexa-decanoyl-ACP + CoA ⇌ acyl carrier protein + fa12coa,Anteiso-C17:0 CoA Anteisoheptadecanoyl-CoA  (cytosol)
   Genes: 411479.1.peg.951

4. 12-methyl-tetra-decanoyl-ACP[acyl-carrier-protein] transferase (AIPDCOATA), EC 2.3.1.180
   12-methyl-tetra-decanoyl-ACP + CoA ⇌ acyl carrier protein + fa4coa,Anteiso-C15:0 CoA Anteisopentadecanoyl-CoA  (cytosol)
   Genes: 411479.1.peg.951

5. 2-methylpropionyl-CoA[acyl-carrier-protein] transferase (IBCOATA), EC 2.3.1.180
   acyl carrier protein + isobutyryl-CoA(4-) ⇌ 2-methylpropionyl-ACP,isobutyryl-ACP + CoA  (cytosol)
   Genes: 411479.1.peg.951

6. 14-methyl-pentadecanoyl-ACP[acyl-carrier-protein] transferase (IHDCOATA), EC 2.3.1.180
   14-methyl-pentadecanoyl-ACP + CoA ⇌ acyl carrier protein + fa6coa,Iso-C16:0 CoA Isohexadecanoyl-CoA  (cytosol)
   Genes: 411479.1.peg.951

7. 15-methyl-hexa-decanoyl-ACP[acyl-carrier-protein] transferase (IHPDCOATA), EC 2.3.1.180
   15-methyl-hexa-decanoyl-ACP + CoA ⇌ acyl carrier protein + fa11coa, Iso-C17:0 CoA Isoheptadecanoyl-CoA  (cytosol)
   Genes: 411479.1.peg.951

8. 13-methyl-tetra-decanoyl-ACP[acyl-carrier-protein] transferase (IPDCOATA), EC 2.3.1.180
   13-methyl-tetra-decanoyl-ACP + CoA ⇌ acyl carrier protein + fa3coa,Iso-C15:0 CoA Isopentadecanoyl-CoA  (cytosol)
   Genes: 411479.1.peg.951

9. 12-methyl-tridecanoyl-ACP[acyl-carrier-protein] transferase (ITDCOATA), EC 2.3.1.180
   12-methyl-tridecanoyl-ACP + CoA ⇌ acyl carrier protein + fa1coa,Iso-C14:0 CoA Isotetradecanoyl-CoA  (cytosol)
   Genes: 411479.1.peg.951

10. 3-methylbutanoyl-CoA[acyl-carrier-protein] transferase (IVCOATA), EC 2.3.1.180
   acyl carrier protein + Isovaleryl-CoA ⇌ 3-methylbutanoyl-ACP,isovaleryl-ACP + CoA  (cytosol)
   Genes: 411479.1.peg.951

11. hexadecanoyl-ACP[acyl-carrier-protein] transferase (PMTCOATA), EC 2.3.1.180
   CoA + Palmitoyl-ACP (n-C16:0ACP) ⇌ acyl carrier protein + Palmitoyl-CoA (n-C16:0CoA)  (cytosol)
   Genes: 411479.1.peg.951

12. stearyl-ACP[acyl-carrier-protein] transferase (STCOATA), EC 2.3.1.180
   CoA + Octadecanoyl-ACP (n-C18:0ACP) ⇌ acyl carrier protein + Stearoyl-CoA (n-C18:0CoA)  (cytosol)
   Genes: 411479.1.peg.951

13. tetradecanoyl-ACP[acyl-carrier-protein] transferase (TDCOATA), EC 2.3.1.180
   CoA + Myristoyl-ACP (n-C14:0ACP) ⇌ acyl carrier protein + Tetradecanoyl-CoA (n-C14:0CoA)  (cytosol)
   Genes: 411479.1.peg.951

14. myristoyl-1-acylglycerol-3-phosphate O-acyltransferase (ACOAAGPAT140), EC 2.3.1.51
   1-tetradecanoyl-sn-glycerol 3-phosphate + Tetradecanoyl-CoA (n-C14:0CoA) → CoA + 1,2-ditetradecanoyl-sn-glycerol 3-phosphate  (cytosol)
   Genes: 411479.1.peg.1585

15. CDP-diacylglycerol synthetase (n-C14:0) (DASYN140), EC 2.7.7.41
   CTP + H+ + 1,2-ditetradecanoyl-sn-glycerol 3-phosphate → CDP-1,2-ditetradecanoylglycerol + Diphosphate  (cytosol)
   Genes: 411479.1.peg.253

16. Phosphatidylglycerol synthase (n-C14:0) (PGSA140), EC 2.7.8.5
   CDP-1,2-ditetradecanoylglycerol + Glycerol 3-phosphate → CMP + H+ + Phosphatidylglycerophosphate (ditetradecanoyl, n-C14:0)  (cytosol)
   Genes: 411479.1.peg.1612

17. Phosphatidylserine syntase (n-C14:0) (PSSA140), EC 2.7.8.8
   CDP-1,2-ditetradecanoylglycerol + L-serine → CMP + H+ + phosphatidylserine (ditetradecanoyl, n-C14:0)  (cytosol)
   Genes: 411479.1.peg.320

18. Phosphatidylserine decarboxylase (n-C14:0) (PSD140), EC 4.1.1.65
   H+ + phosphatidylserine (ditetradecanoyl, n-C14:0) → CO2 + phosphatidylethanolamine (ditetradecanoyl, n-C14:0)  (cytosol)
   Genes: 411479.1.peg.319

19. stearoyl-1-acylglycerol-3-phosphate O-acyltransferase (ACOAAGPAT180), EC 2.3.1.51
   1-octadecanoyl-sn-glycerol 3-phosphate + Stearoyl-CoA (n-C18:0CoA) → CoA + 1,2-dioctadecanoyl-sn-glycerol 3-phosphate  (cytosol)
   Genes: 411479.1.peg.1585

20. CDP-diacylglycerol synthetase (n-C18:0) (DASYN180), EC 2.7.7.41
   CTP + H+ + 1,2-dioctadecanoyl-sn-glycerol 3-phosphate → CDP-1,2-dioctadecanoylglycerol + Diphosphate  (cytosol)
   Genes: 411479.1.peg.253

21. Phosphatidylglycerol synthase (n-C18:0) (PGSA180), EC 2.7.8.5
   CDP-1,2-dioctadecanoylglycerol + Glycerol 3-phosphate → CMP + H+ + Phosphatidylglycerophosphate (dioctadecanoyl, n-C18:0)  (cytosol)
   Genes: 411479.1.peg.1612

22. Phosphatidylserine syntase (n-C18:0) (PSSA180), EC 2.7.8.8
   CDP-1,2-dioctadecanoylglycerol + L-serine → CMP + H+ + phosphatidylserine (dioctadecanoyl, n-C18:0)  (cytosol)
   Genes: 411479.1.peg.320

23. Phosphatidylserine decarboxylase (n-C18:0) (PSD180), EC 4.1.1.65
   H+ + phosphatidylserine (dioctadecanoyl, n-C18:0) → CO2 + phosphatidylethanolamine (dioctadecanoyl, n-C18:0)  (cytosol)
   Genes: 411479.1.peg.319

24. palmitoyl-1-acylglycerol-3-phosphate O-acyltransferase (ACOAAGPAT160), EC 2.3.1.51
   1-hexadecanoyl-sn-glycerol 3-phosphate + Palmitoyl-CoA (n-C16:0CoA) → CoA + 1,2-dihexadecanoyl-sn-glycerol 3-phosphate  (cytosol)
   Genes: 411479.1.peg.1585

25. CDP-diacylglycerol synthetase (n-C16:0) (DASYN160), EC 2.7.7.41
   CTP + H+ + 1,2-dihexadecanoyl-sn-glycerol 3-phosphate → CDP-1,2-dihexadecanoylglycerol + Diphosphate  (cytosol)
   Genes: 411479.1.peg.253

26. Phosphatidylglycerol synthase (n-C16:0) (PGSA160), EC 2.7.8.5
   CDP-1,2-dihexadecanoylglycerol + Glycerol 3-phosphate → CMP + H+ + Phosphatidylglycerophosphate (dihexadecanoyl, n-C16:0)  (cytosol)
   Genes: 411479.1.peg.1612

27. Phosphatidylserine syntase (n-C16:0) (PSSA160), EC 2.7.8.8
   CDP-1,2-dihexadecanoylglycerol + L-serine → CMP + H+ + phosphatidylserine (dihexadecanoyl, n-C16:0)  (cytosol)
   Genes: 411479.1.peg.320

28. Phosphatidylserine decarboxylase (n-C16:0) (PSD160), EC 4.1.1.65
   H+ + phosphatidylserine (dihexadecanoyl, n-C16:0) → CO2 + phosphatidylethanolamine (dihexadecanoyl, n-C16:0)  (cytosol)
   Genes: 411479.1.peg.319

29. isotetradecanoyl-1-acylglycerol-3-phosphate O-acyltransferase (ACOAAGPATI14), EC 2.3.1.51
   1-isotetradecanoyl-sn-glycerol 3-phosphate (12-methyl-tridecanoyl, iso-C14) + fa1coa,Iso-C14:0 CoA Isotetradecanoyl-CoA → CoA + H+ + 1,2-diisotetradecanoyl-sn-glycerol 3-phosphate (12-methyl-tridecanoyl, iso-C14)  (cytosol)
   Genes: 411479.1.peg.1585

30. isotetradecanoyl-phosphatidate cytidylyltransferase (DASYNI14), EC 2.7.7.41
   CTP + H+ + 1,2-diisotetradecanoyl-sn-glycerol 3-phosphate (12-methyl-tridecanoyl, iso-C14) → CDP-1,2-diisotetradecanoylglycerol (12-methyl-tridecanoyl, iso-C14) + Diphosphate  (cytosol)
   Genes: 411479.1.peg.253

31. isotetradecanoyl-CDPdiacylglycerolsn-glycerol-3-phosphate 3-phosphatidyltransferase (PGSAI14), EC 2.7.8.5
   CDP-1,2-diisotetradecanoylglycerol (12-methyl-tridecanoyl, iso-C14) + Glycerol 3-phosphate → CMP + H+ + Phosphatidylglycerophosphate (12-methyltridecanoyl, iso-C14)  (cytosol)
   Genes: 411479.1.peg.1612

32. isotetradecanoyl-CDPdiacylglycerol-serine O-phosphatidyltransferase (PSSAI14), EC 2.7.8.8
   CDP-1,2-diisotetradecanoylglycerol (12-methyl-tridecanoyl, iso-C14) + L-serine → CMP + H+ + Phosphatidylserine (12-methyl-tridecanoyl, iso-C14)  (cytosol)
   Genes: 411479.1.peg.320

33. isotetradecanoyl-phosphatidylserine decarboxylase (PSDI14), EC 4.1.1.65
   H+ + Phosphatidylserine (12-methyl-tridecanoyl, iso-C14) → CO2 + Phosphatidylethanolamine (12-methyl-tridecanoyl, iso-C14)  (cytosol)
   Genes: 411479.1.peg.319

34. isopentadecanoyl-1-acylglycerol-3-phosphate O-acyltransferase (ACOAAGPATI15), EC 2.3.1.51
   1-isopentadecanoyl-sn-glycerol 3-phosphate (13-methyl-tetradecanoyl, iso-C15) + fa3coa,Iso-C15:0 CoA Isopentadecanoyl-CoA → CoA + H+ + 1,2-diisopentadecanoyl-sn-glycerol 3-phosphate (13-methyl-tetradecanoyl, iso-C15)  (cytosol)
   Genes: 411479.1.peg.1585

35. isopentadecanoyl-phosphatidate cytidylyltransferase (DASYNI15), EC 2.7.7.41
   CTP + H+ + 1,2-diisopentadecanoyl-sn-glycerol 3-phosphate (13-methyl-tetradecanoyl, iso-C15) → CDP-1,2-diisopentadecanoylglycerol (13-methyl-tetradecanoyl, iso-C15) + Diphosphate  (cytosol)
   Genes: 411479.1.peg.253

36. isopentadecanoyl-CDPdiacylglycerolsn-glycerol-3-phosphate 3-phosphatidyltransferase (PGSAI15), EC 2.7.8.5
   CDP-1,2-diisopentadecanoylglycerol (13-methyl-tetradecanoyl, iso-C15) + Glycerol 3-phosphate → CMP + H+ + Phosphatidylglycerophosphate (13-methyltetradecanoyl, iso-C15)  (cytosol)
   Genes: 411479.1.peg.1612

37. isopentadecanoyl-CDPdiacylglycerol-serine O-phosphatidyltransferase (PSSAI15), EC 2.7.8.8
   CDP-1,2-diisopentadecanoylglycerol (13-methyl-tetradecanoyl, iso-C15) + L-serine → CMP + H+ + Phosphatidylserine (13-methyl-tetradecanoyl, iso-C15)  (cytosol)
   Genes: 411479.1.peg.320

38. isopentadecanoyl-phosphatidylserine decarboxylase (PSDI15), EC 4.1.1.65
   H+ + Phosphatidylserine (13-methyl-tetradecanoyl, iso-C15) → CO2 + Phosphatidylethanolamine (13-methyl-tetradecanoyl, iso-C15)  (cytosol)
   Genes: 411479.1.peg.319

39. isoheptadecanoyl-1-acylglycerol-3-phosphate O-acyltransferase (ACOAAGPATI17), EC 2.3.1.51
   1-isoheptadecanoyl-sn-glycerol 3-phosphate (15-methyl-hexadecanoyl, iso-C17) + fa11coa, Iso-C17:0 CoA Isoheptadecanoyl-CoA → CoA + 1,2-diisoheptadecanoyl-sn-glycerol 3-phosphate (15-methyl-hexadecanoyl, iso-C17)  (cytosol)
   Genes: 411479.1.peg.1585

40. isoheptadecanoyl-phosphatidate cytidylyltransferase (DASYNI17), EC 2.7.7.41
   CTP + H+ + 1,2-diisoheptadecanoyl-sn-glycerol 3-phosphate (15-methyl-hexadecanoyl, iso-C17) → CDP-1,2-diisoheptadecanoylglycerol (15-methyl-hexadecanoyl, iso-C17) + Diphosphate  (cytosol)
   Genes: 411479.1.peg.253

41. isoheptadecanoyl-CDPdiacylglycerolsn-glycerol-3-phosphate 3-phosphatidyltransferase (PGSAI17), EC 2.7.8.5
   CDP-1,2-diisoheptadecanoylglycerol (15-methyl-hexadecanoyl, iso-C17) + Glycerol 3-phosphate → CMP + H+ + Phosphatidylglycerophosphate (15-methyl-hexadecanoyl, iso-C17)  (cytosol)
   Genes: 411479.1.peg.1612

42. isoheptadecanoyl-CDPdiacylglycerol-serine O-phosphatidyltransferase (PSSAI17), EC 2.7.8.8
   CDP-1,2-diisoheptadecanoylglycerol (15-methyl-hexadecanoyl, iso-C17) + L-serine → CMP + H+ + Phosphatidylserine (15-methyl-hexadecanoyl, iso-C17)  (cytosol)
   Genes: 411479.1.peg.320

43. isoheptadecanoyl-phosphatidylserine decarboxylase (PSDI17), EC 4.1.1.65
   H+ + Phosphatidylserine (15-methyl-hexadecanoyl, iso-C17) → CO2 + Phosphatidylethanolamine (15-methyl-hexadecanoyl, iso-C17)  (cytosol)
   Genes: 411479.1.peg.319

44. isohexadecanoyl-1-acylglycerol-3-phosphate O-acyltransferase (ACOAAGPATI16), EC 2.3.1.51
   1-isohexadecanoyl-sn-glycerol 3-phosphate (14-methyl-pentadecanoyl, iso-C16) + fa6coa,Iso-C16:0 CoA Isohexadecanoyl-CoA → CoA + H+ + 1,2-diisohexadecanoyl-sn-glycerol 3-phosphate (14-methyl-pentadecanoyl, iso-C16)  (cytosol)
   Genes: 411479.1.peg.1585

45. isohexadecanoyl-phosphatidate cytidylyltransferase (DASYNI16), EC 2.7.7.41
   CTP + H+ + 1,2-diisohexadecanoyl-sn-glycerol 3-phosphate (14-methyl-pentadecanoyl, iso-C16) → CDP-1,2-diisohexadecanoylglycerol (14-methyl-pentadecanoyl, iso-C16) + Diphosphate  (cytosol)
   Genes: 411479.1.peg.253

46. isohexadecanoyl-CDPdiacylglycerolsn-glycerol-3-phosphate 3-phosphatidyltransferase (PGSAI16), EC 2.7.8.5
   CDP-1,2-diisohexadecanoylglycerol (14-methyl-pentadecanoyl, iso-C16) + Glycerol 3-phosphate → CMP + H+ + Phosphatidylglycerophosphate (14-methylpentadecanoyl, iso-C16)  (cytosol)
   Genes: 411479.1.peg.1612

47. isohexadecanoyl-CDPdiacylglycerol-serine O-phosphatidyltransferase (PSSAI16), EC 2.7.8.8
   CDP-1,2-diisohexadecanoylglycerol (14-methyl-pentadecanoyl, iso-C16) + L-serine → CMP + H+ + Phosphatidylserine (14-methyl-pentadecanoyl, iso-C16)  (cytosol)
   Genes: 411479.1.peg.320

48. isohexadecanoyl-phosphatidylserine decarboxylase (PSDI16), EC 4.1.1.65
   H+ + Phosphatidylserine (14-methyl-pentadecanoyl, iso-C16) → CO2 + Phosphatidylethanolamine (14-methyl-pentadecanoyl, iso-C16)  (cytosol)
   Genes: 411479.1.peg.319

49. anteisopentadecanoyl-1-acylglycerol-3-phosphate O-acyltransferase (ACOAAGPATAI15), EC 2.3.1.51
   1-anteisopentadecanoyl-sn-glycerol 3-phosphate (12-methyl-tetradecanoyl, anteiso-C15) + fa4coa,Anteiso-C15:0 CoA Anteisopentadecanoyl-CoA → CoA + H+ + 1,2-dianteisopentadecanoyl-sn-glycerol 3-phosphate (12-methyl-tetradecanoyl, anteiso-C15)  (cytosol)
   Genes: 411479.1.peg.1585

50. anteisopentadecanoyl-phosphatidate cytidylyltransferase (DASYNAI15), EC 2.7.7.41
   CTP + H+ + 1,2-dianteisopentadecanoyl-sn-glycerol 3-phosphate (12-methyl-tetradecanoyl, anteiso-C15) → CDP-1,2-dianteisopentadecanoylglycerol (12-methyl-tetradecanoyl, anteiso-C15) + Diphosphate  (cytosol)
   Genes: 411479.1.peg.253

51. anteisopentadecanoyl-CDPdiacylglycerolsn-glycerol-3-phosphate 3-phosphatidyltransferase (PGSAAI15), EC 2.7.8.5
   CDP-1,2-dianteisopentadecanoylglycerol (12-methyl-tetradecanoyl, anteiso-C15) + Glycerol 3-phosphate → CMP + H+ + Phosphatidylglycerophosphate (12-methyl-tetradecanoyl, anteiso-C15)  (cytosol)
   Genes: 411479.1.peg.1612

52. anteisopentadecanoyl-CDPdiacylglycerol-serine O-phosphatidyltransferase (PSSAAI15), EC 2.7.8.8
   CDP-1,2-dianteisopentadecanoylglycerol (12-methyl-tetradecanoyl, anteiso-C15) + L-serine → CMP + H+ + Phosphatidylserine (12-methyl-tetradecanoyl, anteiso-C15)  (cytosol)
   Genes: 411479.1.peg.320

53. anteisopentadecanoyl-phosphatidylserine decarboxylase (PSDAI15), EC 4.1.1.65
   H+ + Phosphatidylserine (12-methyl-tetradecanoyl, anteiso-C15) → CO2 + Phosphatidylethanolamine (12-methyl-tetradecanoyl, anteiso-C15)  (cytosol)
   Genes: 411479.1.peg.319

54. anteisoheptadecanoyl-1-acylglycerol-3-phosphate O-acyltransferase (ACOAAGPATAI17), EC 2.3.1.51
   1-anteisoheptadecanoyl-sn-glycerol 3-phosphate (14-methyl-hexadecanoyl, anteiso-C17) + fa12coa,Anteiso-C17:0 CoA Anteisoheptadecanoyl-CoA → CoA + 1,2-dianteisoheptadecanoyl-sn-glycerol 3-phosphate (14-methyl-hexadecanoyl, anteiso-C17)  (cytosol)
   Genes: 411479.1.peg.1585

55. anteisoheptadecanoyl-phosphatidate cytidylyltransferase (DASYNAI17), EC 2.7.7.41
   CTP + H+ + 1,2-dianteisoheptadecanoyl-sn-glycerol 3-phosphate (14-methyl-hexadecanoyl, anteiso-C17) → CDP-1,2-dianteisoheptadecanoylglycerol (14-methyl-hexadecanoyl, anteiso-C17) + Diphosphate  (cytosol)
   Genes: 411479.1.peg.253

56. anteisoheptadecanoyl-CDPdiacylglycerolsn-glycerol-3-phosphate 3-phosphatidyltransferase (PGSAAI17), EC 2.7.8.5
   CDP-1,2-dianteisoheptadecanoylglycerol (14-methyl-hexadecanoyl, anteiso-C17) + Glycerol 3-phosphate → CMP + H+ + Phosphatidylglycerophosphate (14-methyl-hexadecanoyl, anteiso-C17)  (cytosol)
   Genes: 411479.1.peg.1612

57. anteisoheptadecanoyl-CDPdiacylglycerol-serine O-phosphatidyltransferase (PSSAAI17), EC 2.7.8.8
   CDP-1,2-dianteisoheptadecanoylglycerol (14-methyl-hexadecanoyl, anteiso-C17) + L-serine → CMP + H+ + Phosphatidylserine (14-methyl-hexadecanoyl, anteiso-C17)  (cytosol)
   Genes: 411479.1.peg.320

58. anteisoheptadecanoyl-phosphatidylserine decarboxylase (PSDAI17), EC 4.1.1.65
   H+ + Phosphatidylserine (14-methyl-hexadecanoyl, anteiso-C17) → CO2 + Phosphatidylethanolamine (14-methyl-hexadecanoyl, anteiso-C17)  (cytosol)
   Genes: 411479.1.peg.319

59. CDP-diacylglycerol synthetase (n-C12:0) (DASYN120), EC 2.7.7.41
   CTP + H+ + 1,2-didodecanoyl-sn-glycerol 3-phosphate → CDP-1,2-didodecanoylglycerol + Diphosphate  (cytosol)
   Genes: 411479.1.peg.253

60. Phosphatidylglycerol synthase (n-C12:0) (PGSA120), EC 2.7.8.5
   CDP-1,2-didodecanoylglycerol + Glycerol 3-phosphate → CMP + H+ + Phosphatidylglycerophosphate (didodecanoyl, n-C12:0)  (cytosol)
   Genes: 411479.1.peg.1612

61. Phosphatidylserine syntase (n-C12:0) (PSSA120), EC 2.7.8.8
   CDP-1,2-didodecanoylglycerol + L-serine → CMP + H+ + phosphatidylserine (didodecanoyl, n-C12:0)  (cytosol)
   Genes: 411479.1.peg.320

62. Phosphatidylserine decarboxylase (n-C12:0) (PSD120), EC 4.1.1.65
   H+ + phosphatidylserine (didodecanoyl, n-C12:0) → CO2 + phosphatidylethanolamine (didodecanoyl, n-C12:0)  (cytosol)
   Genes: 411479.1.peg.319

63. 1-tetradecanoyl-sn-glycerol 3-phosphate O-acyltransferase (n-C14:0) (AGPAT140), EC 2.3.1.51
   1-tetradecanoyl-sn-glycerol 3-phosphate + Myristoyl-ACP (n-C14:0ACP) → acyl carrier protein + 1,2-ditetradecanoyl-sn-glycerol 3-phosphate  (cytosol)
   Genes: 411479.1.peg.1585

64. 1-tetradec-7-enoyl-sn-glycerol 3-phosphate O-acyltransferase (n-C14:1) (AGPAT141), EC 2.3.1.51
   1-tetradec-7-enoyl-sn-glycerol 3-phosphate + cis-tetradec-7-enoyl-[acyl-carrier protein] (n-C14:1) → acyl carrier protein + 1,2-ditetradec-7-enoyl-sn-glycerol 3-phosphate  (cytosol)
   Genes: 411479.1.peg.1585

65. CDP-diacylglycerol synthetase (n-C14:1) (DASYN141), EC 2.7.7.41
   CTP + H+ + 1,2-ditetradec-7-enoyl-sn-glycerol 3-phosphate → CDP-1,2-ditetradec-7-enoylglycerol + Diphosphate  (cytosol)
   Genes: 411479.1.peg.253

66. Phosphatidylglycerol synthase (n-C14:1) (PGSA141), EC 2.7.8.5
   CDP-1,2-ditetradec-7-enoylglycerol + Glycerol 3-phosphate → CMP + H+ + Phosphatidylglycerophosphate (ditetradec-7-enoyl, n-C14:1)  (cytosol)
   Genes: 411479.1.peg.1612

67. Phosphatidylserine syntase (n-C14:1) (PSSA141), EC 2.7.8.8
   CDP-1,2-ditetradec-7-enoylglycerol + L-serine → CMP + H+ + phosphatidylserine (ditetradec-7-enoyl, n-C14:1)  (cytosol)
   Genes: 411479.1.peg.320

68. Phosphatidylserine decarboxylase (n-C14:1) (PSD141), EC 4.1.1.65
   H+ + phosphatidylserine (ditetradec-7-enoyl, n-C14:1) → CO2 + phosphatidylethanolamine (ditetradec-7-enoyl, n-C14:1)  (cytosol)
   Genes: 411479.1.peg.319

69. 1-hexadecanoyl-sn-glycerol 3-phosphate O-acyltransferase (n-C16:0) (AGPAT160), EC 2.3.1.51
   1-hexadecanoyl-sn-glycerol 3-phosphate + Palmitoyl-ACP (n-C16:0ACP) → acyl carrier protein + 1,2-dihexadecanoyl-sn-glycerol 3-phosphate  (cytosol)
   Genes: 411479.1.peg.1585

70. 1-hexadec-7-enoyl-sn-glycerol 3-phosphate O-acyltransferase (n-C16:1) (AGPAT161), EC 2.3.1.51
   1-hexadec-9-enoyl-sn-glycerol 3-phosphate + cis-hexadec-9-enoyl-[acyl-carrier protein] (n-C16:1) → acyl carrier protein + 1,2-dihexadec-9-enoyl-sn-glycerol 3-phosphate  (cytosol)
   Genes: 411479.1.peg.1585

71. CDP-diacylglycerol synthetase (n-C16:1) (DASYN161), EC 2.7.7.41
   CTP + H+ + 1,2-dihexadec-9-enoyl-sn-glycerol 3-phosphate → CDP-1,2-dihexadec-9-enoylglycerol + Diphosphate  (cytosol)
   Genes: 411479.1.peg.253

72. Phosphatidylglycerol synthase (n-C16:1) (PGSA161), EC 2.7.8.5
   CDP-1,2-dihexadec-9-enoylglycerol + Glycerol 3-phosphate → CMP + H+ + Phosphatidylglycerophosphate (dihexadec-9-enoyl, n-C16:1)  (cytosol)
   Genes: 411479.1.peg.1612

73. Phosphatidylserine syntase (n-C16:1) (PSSA161), EC 2.7.8.8
   CDP-1,2-dihexadec-9-enoylglycerol + L-serine → CMP + H+ + phosphatidylserine (dihexadec-9-enoyl, n-C16:1)  (cytosol)
   Genes: 411479.1.peg.320

74. Phosphatidylserine decarboxylase (n-C16:1) (PSD161), EC 4.1.1.65
   H+ + phosphatidylserine (dihexadec-9-enoyl, n-C16:1) → CO2 + phosphatidylethanolamine (dihexadec-9enoyl, n-C16:1)  (cytosol)
   Genes: 411479.1.peg.319

75. 1-octadecanoyl-sn-glycerol 3-phosphate O-acyltransferase (n-C18:0) (AGPAT180), EC 2.3.1.51
   1-octadecanoyl-sn-glycerol 3-phosphate + Octadecanoyl-ACP (n-C18:0ACP) → acyl carrier protein + 1,2-dioctadecanoyl-sn-glycerol 3-phosphate  (cytosol)
   Genes: 411479.1.peg.1585

76. 1-octadec-7-enoyl-sn-glycerol 3-phosphate O-acyltransferase (n-C18:1) (AGPAT181), EC 2.3.1.51
   1-octadec-11-enoyl-sn-glycerol 3-phosphate + cis-octadec-11-enoyl-[acyl-carrier protein] (n-C18:1) → acyl carrier protein + 1,2-dioctadec-11-enoyl-sn-glycerol 3-phosphate  (cytosol)
   Genes: 411479.1.peg.1585

77. CDP-diacylglycerol synthetase (n-C18:1) (DASYN181), EC 2.7.7.41
   CTP + H+ + 1,2-dioctadec-11-enoyl-sn-glycerol 3-phosphate → CDP-1,2-dioctadec-11-enoylglycerol + Diphosphate  (cytosol)
   Genes: 411479.1.peg.253

78. Phosphatidylglycerol synthase (n-C18:1) (PGSA181), EC 2.7.8.5
   CDP-1,2-dioctadec-11-enoylglycerol + Glycerol 3-phosphate → CMP + H+ + Phosphatidylglycerophosphate (dioctadec-11-enoyl, n-C18:1)  (cytosol)
   Genes: 411479.1.peg.1612

79. Phosphatidylserine syntase (n-C18:1) (PSSA181), EC 2.7.8.8
   CDP-1,2-dioctadec-11-enoylglycerol + L-serine → CMP + H+ + phosphatidylserine (dioctadec-11-enoyl, n-C18:1)  (cytosol)
   Genes: 411479.1.peg.320

80. Phosphatidylserine decarboxylase (n-C18:1) (PSD181), EC 4.1.1.65
   H+ + phosphatidylserine (dioctadec-11-enoyl, n-C18:1) → CO2 + phosphatidylethanolamine (dioctadec-11-enoyl, n-C18:1)  (cytosol)
   Genes: 411479.1.peg.319

81. 6-carboxyhexanoate-CoA ligase (CHCOAL), EC 6.2.1.14
   ATP + CoA + Pimelate → AMP + Pimeloyl-CoA + Diphosphate  (cytosol)

82. myristoyl-cardiolipin synthase (CLPNS140), EC 2.7.8.-
   2 Phosphatidylglycerol (ditetradecanoyl, n-C14:0) ⇌ cardiolipin (tetratetradecanoyl, n-C14:0) + Glycerol  (cytosol)
   Genes: 411479.1.peg.1788 or 411479.1.peg.277

83. palmitoyl-cardiolipin synthase (CLPNS160), EC 2.7.8.-
   2 Phosphatidylglycerol (dihexadecanoyl, n-C16:0) ⇌ cardiolipin (tetrahexadecanoyl, n-C16:0) + Glycerol  (cytosol)
   Genes: 411479.1.peg.1788 or 411479.1.peg.277

84. stearoyl-cardiolipin synthase (CLPNS180), EC 2.7.8.-
   2 Phosphatidylglycerol (dioctadecanoyl, n-C18:0) ⇌ cardiolipin (tetraoctadecanoyl, n-C18:0) + Glycerol  (cytosol)
   Genes: 411479.1.peg.1788 or 411479.1.peg.277

85. anteisopentadecanoyl-cardiolipin synthase (CLPNSAI15), EC 2.7.8.-
   2 Phosphatidylglycerol (12-methyl-tetradecanoyl, anteiso-C15) ⇌ cardiolipin (12-methyl-tetradecanoyl, anteiso-C15) + Glycerol  (cytosol)
   Genes: 411479.1.peg.1788 or 411479.1.peg.277

86. anteisoheptadecanoyl-cardiolipin synthase (CLPNSAI17), EC 2.7.8.-
   2 Phosphatidylglycerol (14-methyl-hexadecanoyl, anteiso-C17) ⇌ cardiolipin (14-methyl-hexadecanoyl, anteiso-C17) + Glycerol  (cytosol)
   Genes: 411479.1.peg.1788 or 411479.1.peg.277

87. isotetradecanoyl-cardiolipin synthase (CLPNSI14), EC 2.7.8.-
   2 Phosphatidylglycerol (12-methyltridecanoyl, iso-C14) ⇌ cardiolipin (12-methyl-tridecanoyl, iso-C14) + Glycerol  (cytosol)
   Genes: 411479.1.peg.1788 or 411479.1.peg.277

88. isopentadecanoyl-cardiolipin synthase (CLPNSI15), EC 2.7.8.-
   2 Phosphatidylglycerol (13-methyltetradecanoyl, iso-C15) ⇌ cardiolipin (13-methyl-tetradecanoyl, iso-C15) + Glycerol  (cytosol)
   Genes: 411479.1.peg.1788 or 411479.1.peg.277

89. isohexadecanoyl-cardiolipin synthase (CLPNSI16), EC 2.7.8.-
   2 Phosphatidylglycerol (14-methylpentadecanoyl, iso-C16) ⇌ cardiolipin (14-methyl-pentadecanoyl, iso-C16) + Glycerol  (cytosol)
   Genes: 411479.1.peg.1788 or 411479.1.peg.277

90. isoheptadecanoyl-cardiolipin synthase (CLPNSI17), EC 2.7.8.-
   2 Phosphatidylglycerol (15-methyl-hexadecanoyl, iso-C17) ⇌ cardiolipin (15-methyl-hexadecanoyl, iso-C17) + Glycerol  (cytosol)
   Genes: 411479.1.peg.1788 or 411479.1.peg.277

91. diacylglycerol kinase (n-C12:0) (DAGK120), EC 2.7.1.107
   1,2-Diacyl-sn-glycerol (didodecanoyl, n-C12:0) + ATP → ADP + H+ + 1,2-didodecanoyl-sn-glycerol 3-phosphate  (cytosol)
   Genes: 411479.1.peg.2063

92. diacylglycerol kinase (n-C14:0) (DAGK140), EC 2.7.1.107
   1,2-Diacyl-sn-glycerol (ditetradecanoyl, n-C14:0) + ATP → ADP + H+ + 1,2-ditetradecanoyl-sn-glycerol 3-phosphate  (cytosol)
   Genes: 411479.1.peg.2063

93. diacylglycerol kinase (n-C14:1) (DAGK141), EC 2.7.1.107
   1,2-Diacyl-sn-glycerol (ditetradec-7-enoyl, n-C14:1) + ATP → ADP + H+ + 1,2-ditetradec-7-enoyl-sn-glycerol 3-phosphate  (cytosol)
   Genes: 411479.1.peg.2063

94. diacylglycerol kinase (n-C16:0) (DAGK160), EC 2.7.1.107
   1,2-Diacyl-sn-glycerol (dihexadecanoyl, n-C16:0) + ATP → ADP + H+ + 1,2-dihexadecanoyl-sn-glycerol 3-phosphate  (cytosol)
   Genes: 411479.1.peg.2063

95. diacylglycerol kinase (n-C16:1) (DAGK161), EC 2.7.1.107
   1,2-Diacyl-sn-glycerol (dihexadec-9-enoyl, n-C16:1) + ATP → ADP + H+ + 1,2-dihexadec-9-enoyl-sn-glycerol 3-phosphate  (cytosol)
   Genes: 411479.1.peg.2063

96. diacylglycerol kinase (n-C18:0) (DAGK180), EC 2.7.1.107
   1,2-Diacyl-sn-glycerol (dioctadecanoyl, n-C18:0) + ATP → ADP + H+ + 1,2-dioctadecanoyl-sn-glycerol 3-phosphate  (cytosol)
   Genes: 411479.1.peg.2063

97. diacylglycerol kinase (n-C18:1) (DAGK181), EC 2.7.1.107
   1,2-Diacyl-sn-glycerol (dioctadec-11-enoyl, n-C18:1) + ATP → ADP + H+ + 1,2-dioctadec-11-enoyl-sn-glycerol 3-phosphate  (cytosol)
   Genes: 411479.1.peg.2063

98. Glycerophosphodiester Phosphodiesterase (Glycerophosphocholine) (GPDDA1), EC 3.1.4.2, 3.1.4.46
   sn-Glycero-3-phosphocholine + H2O → Choline + Glycerol 3-phosphate + H+  (cytosol)
   Genes: 411479.1.peg.1986 or 411479.1.peg.3591

99. glycerol-3-phosphate cytidylyltransferase (G3PCT), EC 2.7.7.39
   CTP + Glycerol 3-phosphate + H+ → CDPglycerol + Diphosphate  (cytosol)
   Genes: 411479.1.peg.2900

100. Glycerol-3-Phosphate Dehydrogenase (NAD) (G3PD1), EC 1.1.1.94
   Glycerol 3-phosphate + NAD+ ⇌ Dihydroxyacetone phosphate + H+ + NADH  (cytosol)
   Genes: 411479.1.peg.1837

101. Alkaline Phosphatase (ALKP), EC 3.1.3.1
   Dihydroxyacetone phosphate + H2O → glycerone + phosphate  (cytosol)
   Genes: 411479.1.peg.3169 or 411479.1.peg.4082 or 411479.1.peg.604

102. glycerol-3-phosphate dehydrogenase (NADP) (G3PD2), EC 1.1.1.94
   Glycerol 3-phosphate + NADP+ → Dihydroxyacetone phosphate + H+ + NADPH  (cytosol)
   Genes: 411479.1.peg.1837

103. Glycerophosphodiester phosphodiesterase (Glycerophosphoethanolamine) (GPDDA2), EC 3.1.4.46
   sn-Glycero-3-phosphoethanolamine + H2O → Ethanolamine + Glycerol 3-phosphate + H+  (cytosol)
   Genes: 411479.1.peg.1986 or 411479.1.peg.3591

104. Glycerophosphodiester phosphodiesterase (Glycerophosphoglycerol) (GPDDA4), EC 3.1.4.46
   Glycerophosphoglycerol + H2O → Glycerol 3-phosphate + Glycerol + H+  (cytosol)
   Genes: 411479.1.peg.1986 or 411479.1.peg.3591

105. anteisoheptadecanoyl-Diacylglycerol kinase (IAHDGK), EC 2.7.1.107
   1,2-Dianteisoheptadecanoyl-sn-glycerol + ATP → ADP + H+ + 1,2-dianteisoheptadecanoyl-sn-glycerol 3-phosphate (14-methyl-hexadecanoyl, anteiso-C17)  (cytosol)
   Genes: 411479.1.peg.2063

106. anteisopentadecanoyl-Diacylglycerol kinase (IAPDGK), EC 2.7.1.107
   1,2-Dianteisopentadecanoyl-sn-glycerol + ATP → ADP + H+ + 1,2-dianteisopentadecanoyl-sn-glycerol 3-phosphate (12-methyl-tetradecanoyl, anteiso-C15)  (cytosol)
   Genes: 411479.1.peg.2063

107. isoheptadecanoyl-Diacylglycerol kinase (IHDGK), EC 2.7.1.107
   1,2-Diisoheptadecanoyl-sn-glycerol + ATP → ADP + H+ + 1,2-diisoheptadecanoyl-sn-glycerol 3-phosphate (15-methyl-hexadecanoyl, iso-C17)  (cytosol)
   Genes: 411479.1.peg.2063

108. isohexadecanoyl-Diacylglycerol kinase (IHXDGK), EC 2.7.1.107
   1,2-Diisohexadecanoyl-sn-glycerol + ATP → ADP + H+ + 1,2-diisohexadecanoyl-sn-glycerol 3-phosphate (14-methyl-pentadecanoyl, iso-C16)  (cytosol)
   Genes: 411479.1.peg.2063

109. isopentadecanoyl-Diacylglycerol kinase (IPDGK), EC 2.7.1.107
   1,2-Diisopentadecanoyl-sn-glycerol + ATP → ADP + H+ + 1,2-diisopentadecanoyl-sn-glycerol 3-phosphate (13-methyl-tetradecanoyl, iso-C15)  (cytosol)
   Genes: 411479.1.peg.2063

110. isotetradecanoyl-Diacylglycerol kinase (ITDGK), EC 2.7.1.107
   1,2-Diisotetradecanoyl-sn-glycerol + ATP → ADP + H+ + 1,2-diisotetradecanoyl-sn-glycerol 3-phosphate (12-methyl-tridecanoyl, iso-C14)  (cytosol)
   Genes: 411479.1.peg.2063

Genes: 411479.1.peg.951, 411479.1.peg.1585, 411479.1.peg.3169, 411479.1.peg.4082, 411479.1.peg.604, 411479.1.peg.1788, 411479.1.peg.277, 411479.1.peg.2063, 411479.1.peg.253, 411479.1.peg.2900, 411479.1.peg.1837, 411479.1.peg.1986, 411479.1.peg.3591, 411479.1.peg.1612, 411479.1.peg.319, 411479.1.peg.320